No description (dengxiao01/model_contorl): Reactions with no subsystem
Organism: Thermodesulfovibrio yellowstonii DSM 11347
51 reactions and 51 genes.

- (2S)-2-isopropylmalate <=> (2R,3S)-3-isopropylmalate in the generic compartment 1. mnxr113536 (EC 4.2.1.33), encoded by leuC;THEYE_A0867 or leuD;THEYE_A0115.
- tRNA(n) + a ribonucleoside 5'-diphosphate <=> tRNA(n+1) + phosphate in the generic compartment 1. mnxr165416 (EC 2.7.7.56), encoded by rph;THEYE_A1385.
- tRNA(Ser) + ATP + L-serine <=> L-seryl-tRNA(Ser) + diphosphate + AMP in the generic compartment 1. mnxr165522 (EC 6.1.1.11), encoded by serS;THEYE_A0018.
- tRNA(Glu) + (S)-4-amino-5-oxopentanoate + NADP(+) <=> L-Glutamyl-tRNA(Glu) + NADPH in the generic compartment 1. mnxr165528 (EC 1.2.1.70), encoded by hemA;THEYE_A0716.
- tRNA(Glu) + ATP + L-glutamate <=> diphosphate + AMP + L-Glutamyl-tRNA(Glu) in the generic compartment 1. mnxr166281 (EC 6.1.1.17), encoded by gltX;THEYE_A2003.
- (3R)-hydroxytetradecanoyl-[ACP] + UDP-N-acetyl-alpha-D-glucosamine <=> holo-[ACP] + UDP-3-O-[(3R)-3-hydroxytetradecanoyl]-N-acetyl-alpha-D-glucosamine in the generic compartment 1. mnxr165636 (EC 2.3.1.129), encoded by lpxA;THEYE_A0090.
- holo-[ACP] + adenosine 3',5'-bisphosphate <=> apo-[ACP] + CoA in the generic compartment 1. mnxr165507 (EC 2.7.8.7), encoded by acpS;THEYE_A0540.
- holo-[ACP] + CO2 + (S)-8-amino-7-oxononanoate <=> 6-carboxyhexanoyl-[ACP] + L-alanine in the generic compartment 1. mnxr168152 (EC 2.3.1.47), encoded by bioF;THEYE_A1333.
- a fatty acyl-[ACP] + phosphate <=> holo-[ACP] + an acyl phosphate in the generic compartment 1. mnxr168153 (EC 2.3.1.274), encoded by plsX;THEYE_A1478.
- tRNA + a D-alpha-amino acid <=> a D-aminoacyl-tRNA + H2O in the generic compartment 1. mnxr165638 (EC 3.1.1.96), encoded by dtd;THEYE_A0459.
- tRNA(Pro) + L-proline + ATP <=> diphosphate + AMP + L-Prolyl-tRNA(Pro) in the generic compartment 1. mnxr165659 (EC 6.1.1.15), encoded by proS;THEYE_A1047.
- L-aspartyl-tRNA(Asn) + L-glutamine + ATP + H2O <=> ADP + L-glutamate + L-Asparaginyl-tRNA(Asn) + phosphate in the generic compartment 1. mnxr165672 (EC 6.3.5.6), encoded by gatB;THEYE_A1151 or gatC;THEYE_A1873.
- L-glutamyl-tRNA(Gln) + L-glutamine + ATP + H2O <=> ADP + L-glutamate + L-Glutaminyl-tRNA(Gln) + phosphate in the generic compartment 1. mnxr165884 (EC 6.3.5.7), encoded by gatA;THEYE_A1150 or gatB;THEYE_A1151 or gatC;THEYE_A1873.
- tRNA(His) + L-histidine + ATP <=> diphosphate + AMP + L-Histidyl-tRNA(His) in the generic compartment 1. mnxr165870 (EC 6.1.1.21), encoded by hisS;THEYE_A1796.
- tRNA(Cys) + ATP + L-cysteine <=> diphosphate + AMP + L-Cysteinyl-tRNA(Cys) in the generic compartment 1. mnxr165903 (EC 6.1.1.16), encoded by cysS;THEYE_A1975.
- [(1->4)-alpha-D-glucosyl](n) + ADP-alpha-D-glucose <=> [(1->4)-alpha-D-glucosyl](n+1) + ADP in the generic compartment 1. mnxr165934 (EC 2.4.1.21), encoded by glgA;THEYE_A1492.
- tRNA(Asx) + L-aspartate + ATP <=> L-aspartyl-tRNA(Asx) + diphosphate + AMP in the generic compartment 1. mnxr165943 (EC 6.1.1.23), encoded by aspS;THEYE_A0617.
- RNA(n) + a ribonucleoside 5'-triphosphate <=> RNA(n+1) + diphosphate in the generic compartment 1. mnxr166137 (EC 2.7.7.48, 2.7.7.6), encoded by rpoC;THEYE_A1346 or rpoZ;THEYE_A0403.
- RNA(n) + a ribonucleoside 5'-diphosphate <=> RNA(n+1) + phosphate in the generic compartment 1. mnxr166188 (EC 2.7.7.8), encoded by pnp;THEYE_A1827.
- uridine(38/39/40) in tRNA <=> pseudouridine(38/39/40) in tRNA in the generic compartment 1. mnxr166205 (EC 5.4.99.12), encoded by truA;THEYE_A1546.
- CTP + 3-deoxy-alpha-D-manno-oct-2-ulosonate <=> CMP-3-deoxy-beta-D-manno-octulosonate + diphosphate in the generic compartment 1. mnxr166276 (EC 2.7.7.38), encoded by kdsB;THEYE_A0011.
- guanosine(34) in tRNA + 7-aminomethyl-7-carbaguanine <=> 7-aminomethyl-7-carbaguanosine(34) in tRNA + guanine in the generic compartment 1. mnxr166324 (EC 2.4.2.29), encoded by tgt;THEYE_A0190.
- 7-aminomethyl-7-carbaguanosine(34) in tRNA + (S)-S-adenosyl-L-methionine <=> epoxyqueuosine(34) in tRNA + adenine + L-methionine in the generic compartment 1. mnxr166753 (EC 2.4.99.17), encoded by queA;THEYE_A0872.
- (4R,5S)-dethiobiotin + 2 reduced [2Fe-2S]-[ferredoxin] + [sulfur carrier]-SH + 2 (S)-S-adenosyl-L-methionine <=> 2 oxidized [2Fe-2S]-[ferredoxin] + [sulfur carrier]-H + 2 5'-deoxyadenosine + biotin + 2 L-methionine in the generic compartment 1. mnxr166186 (EC 2.8.1.6), encoded by bioB;THEYE_A0809.
- N(6)-dimethylallyladenosine(37) in tRNA + [sulfur carrier]-SH + 2 (S)-S-adenosyl-L-methionine + AH2 <=> 2-methylsulfanyl-N(6)-dimethylallyladenosine(37) in tRNA + [sulfur carrier]-H + S-adenosyl-L-homocysteine + 5'-deoxyadenosine + A + L-methionine in the generic compartment 1. mnxr167258 (EC 2.8.4.3), encoded by miaB;THEYE_A1049.
- 3-methylsulfanyl-L-aspartate(89)-[ribosomal protein uS12]-hydrogen + [sulfur carrier]-H + S-adenosyl-L-homocysteine + 5'-deoxyadenosine + A + L-methionine <=> L-aspartate(89)-[ribosomal protein uS12]-hydrogen + [sulfur carrier]-SH + 2 (S)-S-adenosyl-L-methionine + AH2 in the generic compartment 1. mnxr167263 (EC 2.8.4.4), encoded by rimO;THEYE_A0857.
- guanosine(37) in tRNA + (S)-S-adenosyl-L-methionine <=> N(1)-methylguanosine(37) in tRNA + S-adenosyl-L-homocysteine in the generic compartment 1. mnxr167225 (EC 2.1.1.228), encoded by trmD;THEYE_A0820.
- S-adenosyl-L-homocysteine + H(+) + H2O <=> S-inosyl-L-homocysteine + NH4(+) in the generic compartment 1. mnxr106426 (EC 3.5.4.28), encoded by mtaD;THEYE_A1213.
- AH2 + hydroxylamine <=> A + NH4(+) + H2O in the generic compartment 1. mnxr189448 (EC 1.7.99.1), encoded by hcp;THEYE_A0191.
- (8S)-3',8-cyclo-7,8-dihydroguanosine 5'-triphosphate + 5'-deoxyadenosine + A + L-methionine <=> (S)-S-adenosyl-L-methionine + GTP + AH2 in the generic compartment 1. mnxr169382 (EC 4.1.99.22), encoded by moaA;THEYE_A2096.
- pseudouridine(1915) in 23S rRNA + (S)-S-adenosyl-L-methionine <=> N(3)-methylpseudouridine(1915) in 23S rRNA + S-adenosyl-L-homocysteine in the generic compartment 1. mnxr168217 (EC 2.1.1.177), encoded by rlmH;THEYE_A2001.
- L-glutaminyl-[peptide chain release factor] + (S)-S-adenosyl-L-methionine <=> N(5)-methyl-L-glutaminyl-[peptide chain release factor] + S-adenosyl-L-homocysteine in the generic compartment 1. mnxr168236 (EC 2.1.1.297), encoded by prmC;THEYE_A0370.
- cytidine(1402) in 16S rRNA + (S)-S-adenosyl-L-methionine <=> N(4)-methylcytidine(1402) in 16S rRNA + S-adenosyl-L-homocysteine in the generic compartment 1. mnxr168244 (EC 2.1.1.199), encoded by rsmH;mraW;THEYE_A1331.
- N-formyl-L-methionyl-tRNA(fMet) + (6S)-5,6,7,8-tetrahydrofolate <=> L-methionyl-tRNA(fMet) + (6S)-10-formyltetrahydrofolate in the generic compartment 1. mnxr166347 (EC 2.1.2.9), encoded by fmt;THEYE_A0328.
- N-terminal N-formyl-L-methionyl-[peptide] + H2O <=> N-terminal L-methionyl-[peptide] + formate in the generic compartment 1. mnxr166349 (EC 3.5.1.88), encoded by def;THEYE_A0329.
- 6,7-dimethyl-8-(1-D-ribityl)lumazine + H(+) + phosphate + 2 H2O <=> (2S)-2-hydroxy-3-oxobutyl phosphate + 5-amino-6-(D-ribitylamino)uracil in the generic compartment 1. mnxr166461 (EC 2.5.1.78), encoded by ribH;THEYE_A1847.
- [sulfur-carrier protein ThiS]-C-terminal Gly-NH-CH2-C(O)SH + 2-iminoacetate + 1-deoxy-D-xylulose 5-phosphate <=> [sulfur-carrier protein ThiS]-C-terminal Gly-Gly + 2-[(2R,5Z)-2-carboxy-4-methylthiazol-5(2H)-ylidene]ethyl phosphate + 2 H2O in the generic compartment 1. mnxr166478 (EC 2.8.1.10), encoded by thiG;THEYE_A0443.
- adenosine(37) in tRNA + dimethylallyl diphosphate <=> N(6)-dimethylallyladenosine(37) in tRNA + diphosphate in the generic compartment 1. mnxr166489 (EC 2.5.1.75), encoded by miaA;THEYE_A0817.
- D-glycero-alpha-D-manno-heptose 7-phosphate + D-glycero-beta-D-manno-heptose 7-phosphate <=> 2 D-sedoheptulose 7-phosphate in the generic compartment 1. mnxr166509 (EC 5.3.1.28), encoded by gmhA;THEYE_A0660.
- adenosine(37) in tRNA + L-threonylcarbamoyladenylate <=> N(6)-L-threonylcarbamoyladenosine(37) in tRNA + AMP in the generic compartment 1. mnxr167256 (EC 2.3.1.234), encoded by tsaD;gcp;THEYE_A1062.
- tRNA(Sec) + ATP + L-serine <=> L-seryl-tRNA(Sec) + diphosphate + AMP in the generic compartment 1. mnxr168189 (EC 6.1.1.11), encoded by serS;THEYE_A0018.
- reduced + 2-C-methyl-D-erythritol 2,4-cyclic diphosphate <=> oxidized + (2E)-4-hydroxy-3-methylbut-2-enyl diphosphate + H2O in the generic compartment 1. mnxr168366 (EC 1.17.7.3), encoded by ispG;THEYE_A0366.
- an N-terminal L-alpha-aminoacyl-[protein] + L-Phenylalanyl-tRNA(Phe) <=> an N-terminal L-phenylalanyl-L-alpha-aminoacyl-[protein] + tRNA(Phe) in the generic compartment 1. mnxr168370 (EC 2.3.2.6), encoded by aat;THEYE_A1526.
- N(6)-acetyl-L-lysyl-[protein] + NAD(+) + H2O <=> L-lysyl-[protein] + nicotinamide + 2''-O-acetyl-ADP-D-ribose in the generic compartment 1. mnxr168371 (EC 2.3.1.286), encoded by cobB;THEYE_A0686.
- glycyl-tRNA(Ala) + H2O <=> tRNA(Ala) + glycine in the generic compartment 1. mnxr170128 (EC 3.1.1.96), encoded by dtd;THEYE_A0459.
- tRNA(Gly) + glycine + ATP <=> diphosphate + AMP + Glycyl-tRNA(Gly) in the generic compartment 1. mnxr165773 (EC 6.1.1.14), encoded by glyQ;THEYE_A2100 or glyS;THEYE_A2099.
- tRNA + an N-acyl-L-amino acid <=> N-acyl-L-alpha-aminoacyl-tRNA + H2O in the generic compartment 1. mnxr170284 (EC 3.1.1.29), encoded by pth;THEYE_A1453.
- N(6)-biotinyl-L-lysyl-[protein] + malonyl-CoA <=> N(6)-carboxybiotinyl-L-lysyl-[protein] + acetyl-CoA in the generic compartment 1. mnxr170349 (EC 2.1.3.15), encoded by accA;THEYE_A0319.
- [protein]-peptidylproline (omega=0) <=> [protein]-peptidylproline (omega=180) in the generic compartment 1. reac80699395, encoded by tig;THEYE_A0254.
- N-terminal L-lysyl-[protein] + L-Leucyl-tRNA(Leu) <=> N-terminal L-leucyl-L-lysyl-[protein] + tRNA(Leu) in the generic compartment 1. mnxr165527 (EC 2.3.2.6), encoded by aat;THEYE_A1526.
- N-terminal L-leucyl-L-arginyl-[protein] + tRNA(Leu) <=> N-terminal L-arginyl-[protein] + L-Leucyl-tRNA(Leu) in the generic compartment 1. mnxr169498 (EC 2.3.2.6), encoded by aat;THEYE_A1526.